Cardiolipin Biosynthesis CL(18:2(9Z,12Z)/20:2(11Z,14Z)/20:4(5Z,8Z,11Z,14Z)/22:5(7Z,10Z,13Z,16Z,19Z)) (SMP0218057)

Organism: Homo sapiens
Category: Metabolite Pathway / Metabolic

Description
Cardiolipin (CL) is an important component of the inner mitochondrial membrane where it constitutes about 20% of the total lipid composition. It is essential for the optimal function of numerous enzymes that are involved in mitochondrial energy metabolism (Wikipedia). Cardiolipin biosynthesis occurs mainly in the mitochondria, but there also exists an alternative synthesis route for CDP-diacylglycerol that takes place in the endoplasmic reticulum. This second route may supplement this pathway. All membrane-localized enzymes are coloured dark green in the image. First, dihydroxyacetone phosphate (or glycerone phosphate) from glycolysis is used by the cytosolic enzyme glycerol-3-phosphate dehydrogenase [NAD(+)] to synthesize sn-glycerol 3-phosphate. Second, the mitochondrial outer membrane enzyme glycerol-3-phosphate acyltransferase esterifies an acyl-group to the sn-1 position of sn-glycerol 3-phosphate to form 1-acyl-sn-glycerol 3-phosphate (lysophosphatidic acid or LPA). Third, the enzyme 1-acyl-sn-glycerol-3-phosphate acyltransferase converts LPA into phosphatidic acid (PA or 1,2-diacyl-sn-glycerol 3-phosphate) by esterifying an acyl-group to the sn-2 position of the glycerol backbone. PA is then transferred to the inner mitochondrial membrane to continue cardiolipin synthesis. Fourth, magnesium-dependent phosphatidate cytidylyltransferase catalyzes the conversion of PA into CDP-diacylglycerol. Fifth, CDP-diacylglycerol--glycerol-3-phosphate 3-phosphatidyltransferase synthesizes phosphatidylglycerophosphate (PGP). Sixth, phosphatidylglycerophosphatase and protein-tyrosine phosphatase dephosphorylates PGP to form phosphatidylglycerol (PG). Last, cardiolipin synthase catalyzes the synthesis of cardiolipin by transferring a phosphatidyl group from a second CDP-diacylglycerol to PG. It requires a divalent metal cation cofactor.

References
PMID 22409430, PMID 18238778, PMID 24549054, PMID 7772607, PMID 14702039, PMID 17974005